Lipids in an organism or community that the file does not name
Subsystem of L_vaginalis (behzadk/ParaGEM), a genome-scale metabolic model of an organism or community that the file does not name. It holds 11 reactions and 2 genes.
The model file names no subsystems; reactions are grouped by the subsystem or pathway that their identifiers have in BiGG, VMH, KEGG or MetaCyc, so a group may be only a fragment of its pathway.

- ATP + CoA + Fatty acid (Iso-C14:0) → AMP + Diphosphate + Iso C140 CoA in the cytosol. Fatty acid  CoA ligase  Iso C140, no gene assigned.
- 0.1 Palmitoyl-CoA (n-C16:0CoA) + 0.03 Tetradecanoyl-CoA (n-C14:0CoA) + 0.01 1 Acyl sn glycerol 3 phsophate + 0.07 Iso C170 CoA + 0.17 Anteiso C170 CoA + 0.01 Iso C140 CoA + 0.2 Iso C150 CoA + 0.34 Anteiso C150 CoA + 0.05 Iso C160 CoA + 0.03 Stearyl CoA n C180CoA ⇌ CoA + 0.01 1 2 diacyl sn glycerol 3 phosphate in the cytosol. 1 acylglycerol 3 phosphate O acyltransferase, encoded by EEJ41229_1.
- H2O + 0.01 1 2 diacyl sn glycerol 3 phosphate → Phosphate + 0.01 1 2 diacylglycerol in the cytosol. Phosphatidic acid phosphatase, no gene assigned.
- ATP + 0.01 1 2 diacylglycerol → ADP + H+ + 0.01 1 2 diacyl sn glycerol 3 phosphate in the cytosol. Diacylglycerol kinase, encoded by EEJ41181_1.
- 2 UDPglucose + 0.01 1 2 diacylglycerol → 2 H+ + 2 UDP + 0.01 Diglucosyl 1 2 diacylglycerol in the cytosol. UDP glucosyltransferase  diglucosyl, no gene assigned.
- Glycerol 3-phosphate + 0.1 Palmitoyl-CoA (n-C16:0CoA) + 0.03 Tetradecanoyl-CoA (n-C14:0CoA) + 0.07 Iso C170 CoA + 0.17 Anteiso C170 CoA + 0.01 Iso C140 CoA + 0.2 Iso C150 CoA + 0.34 Anteiso C150 CoA + 0.05 Iso C160 CoA + 0.03 Stearyl CoA n C180CoA → CoA + 0.01 1 Acyl sn glycerol 3 phsophate in the cytosol. Glycerol 3 phosphate O acyltransferase, no gene assigned.
- ATP + CoA + Fatty acid (Anteiso-C15:0) → AMP + Diphosphate + Anteiso C150 CoA in the cytosol. Fatty acid  CoA ligase  anteiso C150, no gene assigned.
- ATP + CoA + Fatty acid (Iso-C15:0) → AMP + Diphosphate + Iso C150 CoA in the cytosol. Fatty acid  CoA ligase  Iso C150, no gene assigned.
- ATP + CoA + Fatty acid (iso-C16:0) → AMP + Diphosphate + Iso C160 CoA in the cytosol. Fatty acid  CoA ligase  Iso C160, no gene assigned.
- ATP + CoA + Fatty acid (Anteiso-C17:0) → AMP + Diphosphate + Anteiso C170 CoA in the cytosol. Fatty acid  CoA ligase  anteiso C170, no gene assigned.
- ATP + CoA + Fatty acid (Iso-C17:0) → AMP + Diphosphate + Iso C170 CoA in the cytosol. Fatty acid  CoA ligase  Iso C170, no gene assigned.

Genes: EEJ41229_1, EEJ41181_1